One subsystem of Pseudomonas_aeruginosa_X78812_SEED_model (liaochen1988/Source_code_for_Pseudomonas_Metabolomics_Paper), a genome-scale metabolic model of Pseudomonas aeruginosa: 23 reactions and 17 genes.
The model file names no subsystems; reactions are grouped by the subsystem or pathway that their identifiers have in BiGG, VMH, KEGG or MetaCyc, so a group may be only a fragment of its pathway.

1. Dodecanoyl acyl carrier protein malonyl CoA C acyltransferasedecarboxylating oxoacyl and enoyl reducing, EC 1.3.1.9, 2.3.1.86
   NADH + 2 H+ + (2E)-Dodecenoyl-[acp] → NAD + Dodecanoyl-ACP  (cytosol_0)
   Genes: fig|287.6638.peg.3345

2. dodecanoyl acyl carrier protein malonyl acyl carrier protein C acyltransferase decarboxylating, EC 2.3.1.179, 2.3.1.180, 2.3.1.41
   Dodecanoyl-ACP + Malonyl-acyl-carrierprotein- → CO2 + 3-oxotetradecanoyl-acp + ACP  (cytosol_0)
   Genes: ((fig|287.6638.peg.2058 or fig|287.6638.peg.3658) and fig|287.6638.peg.1682) or fig|287.6638.peg.3552

3. Acyl carrier protein acetyltransferase
   CoA + H+ + hexadecanoyl-acp ⇌ Palmitoyl-CoA + ACP  (cytosol_0)
   Genes: fig|287.6638.peg.2054 or fig|287.6638.peg.231

4. Malonyl CoA acyl carrier protein S malonyltransferase, EC 2.3.1.39, 2.3.1.85, 2.3.1.86
   H+ + Malonyl-CoA + ACP ⇌ CoA + Malonyl-acyl-carrierprotein-  (cytosol_0)
   Genes: fig|287.6638.peg.2054 or fig|287.6638.peg.231

5. butyryl acyl carrier protein malonyl acyl carrier protein C acyltransferase decarboxylating, EC 2.3.1.179, 2.3.1.180, 2.3.1.41
   Butyryl-ACP + Malonyl-acyl-carrierprotein- → CO2 + 3-Oxohexanoyl-[acp] + ACP  (cytosol_0)
   Genes: (fig|287.6638.peg.1682 and (fig|287.6638.peg.2058 or fig|287.6638.peg.3658)) or fig|287.6638.peg.3552

6. fatty-acyl-ACP hydrolase, EC 3.1.2.-, 3.1.2.14
   H2O + Octanoyl-ACP ⇌ H+ + octanoate + ACP  (cytosol_0)
   Genes: fig|287.6638.peg.1390

7. acetyl-CoA:[acyl-carrier-protein] S-acetyltransferase, EC 2.3.1.179, 2.3.1.180, 2.3.1.38
   Acetyl-CoA + ACP ⇌ CoA + Acetyl-ACP  (cytosol_0)
   Genes: (fig|287.6638.peg.3658 or fig|287.6638.peg.2058) and fig|287.6638.peg.1682

8. Acyl acyl carrier protein malonyl acyl carrier protein C acyltransferase decarboxylating, EC 2.3.1.179, 2.3.1.180, 2.3.1.41
   Malonyl-acyl-carrierprotein- + Acetyl-ACP → CO2 + Acetoacetyl-ACP + ACP  (cytosol_0)
   Genes: (fig|287.6638.peg.1682 and (fig|287.6638.peg.3658 or fig|287.6638.peg.2058)) or fig|287.6638.peg.3552

9. fatty-acyl-ACP hydrolase, EC 3.1.2.-, 3.1.2.14
   H2O + Decanoyl-ACP ⇌ H+ + Decanoate + ACP  (cytosol_0)
   Genes: fig|287.6638.peg.1390

10. hexanoyl acyl carrier protein malonyl acyl carrier protein C acyltransferase decarboxylating, EC 2.3.1.179, 2.3.1.180, 2.3.1.41
   H+ + Hexanoyl-ACP + Malonyl-acyl-carrierprotein- → CO2 + 3-oxooctanoyl-acp + ACP  (cytosol_0)
   Genes: (fig|287.6638.peg.1682 and (fig|287.6638.peg.2058 or fig|287.6638.peg.3658)) or fig|287.6638.peg.3552

11. Decanoyl acyl carrier protein malonyl acyl carrier protein C acyltransferase decarboxylating, EC 2.3.1.179, 2.3.1.180, 2.3.1.41
   Decanoyl-ACP + Malonyl-acyl-carrierprotein- → CO2 + 3-oxododecanoyl-acp + ACP  (cytosol_0)
   Genes: (fig|287.6638.peg.1682 and (fig|287.6638.peg.3658 or fig|287.6638.peg.2058)) or fig|287.6638.peg.3552

12. Tetradecanoyl acyl carrier protein malonyl acyl carrier protein C acyltransferase decarboxylating, EC 2.3.1.179, 2.3.1.180, 2.3.1.41
   Myristoyl-ACP + Malonyl-acyl-carrierprotein- → CO2 + 3-oxohexadecanoyl-acp + ACP  (cytosol_0)
   Genes: (fig|287.6638.peg.1682 and (fig|287.6638.peg.2058 or fig|287.6638.peg.3658)) or fig|287.6638.peg.3552

13. Octanoyl acyl carrier protein malonyl acyl carrier protein C acyltransferase decarboxylating, EC 2.3.1.179, 2.3.1.180, 2.3.1.41
   Octanoyl-ACP + Malonyl-acyl-carrierprotein- → CO2 + 3-oxodecanoyl-acp + ACP  (cytosol_0)
   Genes: ((fig|287.6638.peg.3658 or fig|287.6638.peg.2058) and fig|287.6638.peg.1682) or fig|287.6638.peg.3552

14. Decanoyl acyl carrier protein malonyl CoA C acyltransferasedecarboxylating oxoacyl and enoyl reducing, EC 1.3.1.9, 2.3.1.86
   NADH + 2 H+ + (2E)-Decenoyl-[acp] → NAD + Decanoyl-ACP  (cytosol_0)
   Genes: fig|287.6638.peg.3345

15. Butyryl acyl carrier protein malonyl CoA C acyltransferasedecarboxylating oxoacyl and enoyl reducing, EC 1.3.1.9, 2.3.1.86
   NADH + 2 H+ + But-2-enoyl-[acyl-carrier protein] → NAD + Butyryl-ACP  (cytosol_0)
   Genes: fig|287.6638.peg.3345

16. rxn07579, EC 1.3.1.-, 1.3.1.9
   NADH + H+ + (2E)-Octadecenoyl-[acp] ⇌ NAD + Stearoyl-[acyl-carrier protein]  (cytosol_0)
   Genes: fig|287.6638.peg.3345

17. Octanoyl acyl carrier protein malonyl CoA C acyltransferasedecarboxylating oxoacyl and enoyl reducing, EC 1.3.1.9, 2.3.1.86
   NADH + H+ + (2E)-Octenoyl-[acp] → NAD + Octanoyl-ACP  (cytosol_0)
   Genes: fig|287.6638.peg.3345

18. Palmitate:CoA ligase (AMP-forming), EC 6.2.1.3
   ATP + CoA + Palmitate → PPi + AMP + H+ + Palmitoyl-CoA  (cytosol_0)
   Genes: (fig|287.6638.peg.3544 or fig|287.6638.peg.1720 or fig|287.6638.peg.1721 or fig|287.6638.peg.1135 or fig|287.6638.peg.3203) or fig|287.6638.peg.2511

19. Acetyl-CoA:carbon-dioxide ligase (ADP-forming), EC 6.4.1.2
   ATP + Acetyl-CoA + H2CO3 ⇌ ADP + Phosphate + H+ + Malonyl-CoA  (cytosol_0)
   Genes: (fig|287.6638.peg.2954 or fig|287.6638.peg.527) or fig|287.6638.peg.526

20. Hexadecanoyl acyl carrier protein malonyl CoA C acyltransferasedecarboxylating oxoacyl and enoyl reducing, EC 1.3.1.9, 2.3.1.86
   NADH + H+ + (2E)-Hexadecenoyl-[acp] → NAD + hexadecanoyl-acp  (cytosol_0)
   Genes: fig|287.6638.peg.3345

21. Tetradecanoyl acyl carrier protein malonyl CoA C acyltransferasedecarboxylating oxoacyl and enoyl reducing, EC 1.3.1.9, 2.3.1.86
   NAD + Myristoyl-ACP ⇌ NADH + 2 H+ + (2E)-Tetradecenoyl-[acp]  (cytosol_0)
   Genes: fig|287.6638.peg.3345

22. (3R)-3-Hydroxypalmitoyl-[acyl-carrier-protein] hydro-lyase, EC 2.3.1.85, 2.3.1.86, 4.2.1.59
   H2O + (2E)-Tetradecenoyl-[acp] → HMA  (cytosol_0)
   Genes: unknown gene

23. Hexanoyl acyl carrier protein malonyl CoA C acyltransferasedecarboxylating oxoacyl and enoyl reducing, EC 1.3.1.9, 2.3.1.86
   NADH + H+ + (2E)-Hexenoyl-[acp] → NAD + Hexanoyl-ACP  (cytosol_0)
   Genes: fig|287.6638.peg.3345

Subsystem: Fatty acid biosynthesis